Lactobacillus delbrueckii subsp. bulgaricus strain CRL871 (Tjmoutinho/Lactobacillus): Terpenoid backbone biosynthesis
Organism: Lactobacillus delbrueckii subsp. bulgaricus
9 reactions and 11 genes.
The model file names no subsystems; reactions are grouped by the subsystem or pathway that their identifiers have in BiGG, VMH, KEGG or MetaCyc, so a group may be only a fragment of its pathway.

1. ATP:(R)-mevalonate 5-phosphotransferase, EC 2.7.1.36
   ATP + Mevalonic acid <-> ADP + H+ + 5-phosphomevalonate  (cytosol)
   Genes: 1585_._12_._peg_._1435 or 1585_._12_._peg_._2685

2. ATP:(R)-5-phosphomevalonate phosphotransferase, EC 2.7.4.2
   ATP + H+ + 5-phosphomevalonate <-> ADP + 5-diphosphomevalonate  (cytosol)
   Genes: 1585_._12_._peg_._1437 or 1585_._12_._peg_._1438

3. ATP:(R)-5-diphosphomevalonate carboxy-lyase (adding ATP; isopentenyl-diphosphate-forming), EC 4.1.1.33
   ATP + 5-diphosphomevalonate -> ADP + Phosphate + CO2 + Isopentenyldiphosphate  (cytosol)
   Genes: 1585_._12_._peg_._1436

4. Isopentenyl-diphosphate delta3-delta2-isomerase, EC 5.3.3.2
   Isopentenyldiphosphate <-> DMAPP  (cytosol)
   Genes: 1585_._12_._peg_._119 or 1585_._12_._peg_._1439

5. Dimethylallyl-diphosphate:isopentenyl-diphosphate, EC 2.5.1.1
   Isopentenyldiphosphate + DMAPP -> PPi + H+ + Geranyldiphosphate  (cytosol)
   Genes: 1585_._12_._peg_._3022

6. Geranyl-diphosphate:isopentenyl-diphosphate geranyltrans-transferase, EC 2.5.1.10
   Isopentenyldiphosphate + Geranyldiphosphate -> PPi + H+ + Farnesyldiphosphate  (cytosol)
   Genes: 1585_._12_._peg_._3022 or 1585_._12_._peg_._3022

7. Undecaprenyl diphosphate synthase, EC 2.5.1.31
   8 Isopentenyldiphosphate + Farnesyldiphosphate <-> 8 PPi + 8 H+ + Bactoprenyl diphosphate  (cytosol)
   Genes: 1585_._12_._peg_._1299

8. (2E,6E)-farnesyl-diphosphate:isopentenyl-diphosphate farnesyltranstransferase (adding 3 isopentenyl units), EC 2.5.1.83
   3 Isopentenyldiphosphate + Farnesyldiphosphate -> 3 PPi + 3 H+ + all-trans-Hexaprenyl diphosphate  (cytosol)

9. (R)-Mevalonate:NAD+ oxidoreductase (CoA-acetylating), EC 1.1.1.88
   2 NAD + CoA + Mevalonic acid <-> 2 NADH + 2 H+ + HMG-CoA  (cytosol)
   Genes: 1585_._12_._peg_._195 or 1585_._12_._peg_._196